Glycerophospholipid metabolism in Klebsiella pneumoniae subsp rhinoscleris ATCC 13884 (part 1 of 2)
Subsystem of AGORA2 Klebsiella pneumoniae subsp rhinoscleris ATCC 13884, a genome-scale metabolic model of Klebsiella pneumoniae subsp rhinoscleris ATCC 13884, version 2.01. It holds 208 reactions and 73 genes.
Reactions are grouped by the subsystem they have in other AGORA2 strains.

- 2-Acyl-1-(1-Alkenyl)-Sn-Glycero-3-Phosphate + Water <-> 1-Alkenyl-2-acylglycerol + 2 proton + hydrogenphosphate in the cytoplasm. 2-Acyl-1-(1-alkenyl)-sn-glycero-3-phosphate hydrolase, encoded by WP_002911505.1.
- 1-alkyl-sn-glycerol 3-phosphate(1-) + Acetyl-CoA + proton <-> 2-Acetyl-1-alkyl-sn-glycero-3-phosphate + Coenzyme A in the cytoplasm. Acetyl-CoA:1-alkyl-sn-glycero-3-phosphate 2-O-acetyltransferase, encoded by BN1223_RS03695 or WP_002902981.1 or WP_004140381.1 or BN1223_RS04550.
- 14-methyl-hexa-decanoyl-ACP + Coenzyme A <-> acyl carrier protein + fa12coa,Anteiso-C17:0 CoA Anteisoheptadecanoyl-CoA in the cytoplasm. 14-methyl-hexa-decanoyl-ACP[acyl-carrier-protein] transferase (EC 2.3.1.180), encoded by BN1223_RS05235. MetaNetX MNXR53361.
- 2-methylbutanoyl-CoA(4-) + acyl carrier protein <-> 2-methylbutanoyl-ACP,2-methylbutyryl-ACP + Coenzyme A in the cytoplasm. 2-methylbutanoyl-CoA[acyl-carrier-protein] transferase (EC 2.3.1.180), encoded by BN1223_RS05235. MetaNetX MNXR53357.
- 12-methyl-tetra-decanoyl-ACP + Coenzyme A <-> acyl carrier protein + fa4coa,Anteiso-C15:0 CoA Anteisopentadecanoyl-CoA in the cytoplasm. 12-methyl-tetra-decanoyl-ACP[acyl-carrier-protein] transferase (EC 2.3.1.180), encoded by BN1223_RS05235. MetaNetX MNXR53360.
- acyl carrier protein + isobutyryl-CoA(4-) <-> 2-methylpropionyl-ACP,isobutyryl-ACP + Coenzyme A in the cytoplasm. 2-methylpropionyl-CoA[acyl-carrier-protein] transferase (EC 2.3.1.180), encoded by BN1223_RS05235. MetaNetX MNXR53359.
- 14-methyl-pentadecanoyl-ACP + Coenzyme A <-> acyl carrier protein + fa6coa,Iso-C16:0 CoA Isohexadecanoyl-CoA in the cytoplasm. 14-methyl-pentadecanoyl-ACP[acyl-carrier-protein] transferase (EC 2.3.1.180), encoded by BN1223_RS05235. MetaNetX MNXR53365.
- 15-methyl-hexa-decanoyl-ACP + Coenzyme A <-> acyl carrier protein + fa11coa, Iso-C17:0 CoA Isoheptadecanoyl-CoA in the cytoplasm. 15-methyl-hexa-decanoyl-ACP[acyl-carrier-protein] transferase (EC 2.3.1.180), encoded by BN1223_RS05235. MetaNetX MNXR53363.
- 13-methyl-tetra-decanoyl-ACP + Coenzyme A <-> acyl carrier protein + fa3coa,Iso-C15:0 CoA Isopentadecanoyl-CoA in the cytoplasm. 13-methyl-tetra-decanoyl-ACP[acyl-carrier-protein] transferase (EC 2.3.1.180), encoded by BN1223_RS05235. MetaNetX MNXR53362.
- 12-methyl-tridecanoyl-ACP + Coenzyme A <-> acyl carrier protein + fa1coa,Iso-C14:0 CoA Isotetradecanoyl-CoA in the cytoplasm. 12-methyl-tridecanoyl-ACP[acyl-carrier-protein] transferase (EC 2.3.1.180), encoded by BN1223_RS05235. MetaNetX MNXR53364.
- acyl carrier protein + Isovaleryl-CoA <-> 3-methylbutanoyl-ACP,isovaleryl-ACP + Coenzyme A in the cytoplasm. 3-methylbutanoyl-CoA[acyl-carrier-protein] transferase (EC 2.3.1.180), encoded by BN1223_RS05235. MetaNetX MNXR53358.
- Coenzyme A + Palmitoyl-ACP (n-C16:0ACP) <-> acyl carrier protein + Palmitoyl-CoA (n-C16:0CoA) in the cytoplasm. hexadecanoyl-ACP[acyl-carrier-protein] transferase (EC 2.3.1.180), encoded by BN1223_RS05235. MetaNetX MNXR78083.
- Coenzyme A + Octadecanoyl-ACP (n-C18:0ACP) <-> acyl carrier protein + Stearoyl-CoA (n-C18:0CoA) in the cytoplasm. stearyl-ACP[acyl-carrier-protein] transferase (EC 2.3.1.180), encoded by BN1223_RS05235. MetaNetX MNXR53368.
- Coenzyme A + Myristoyl-ACP (n-C14:0ACP) <-> acyl carrier protein + Tetradecanoyl-CoA (n-C14:0CoA) in the cytoplasm. tetradecanoyl-ACP[acyl-carrier-protein] transferase (EC 2.3.1.180), encoded by BN1223_RS05235. MetaNetX MNXR53366.
- 1-tetradecanoyl-sn-glycerol 3-phosphate + Tetradecanoyl-CoA (n-C14:0CoA) -> Coenzyme A + 1,2-ditetradecanoyl-sn-glycerol 3-phosphate in the cytoplasm. myristoyl-1-acylglycerol-3-phosphate O-acyltransferase (EC 2.3.1.51), encoded by BN1223_RS08690. MetaNetX MNXR94333.
- CTP + proton + 1,2-ditetradecanoyl-sn-glycerol 3-phosphate -> CDP-1,2-ditetradecanoylglycerol + Diphosphate in the cytoplasm. CDP-diacylglycerol synthetase (n-C14:0) (EC 2.7.7.41), encoded by BN1223_RS19595 or WP_004145862.1. MetaNetX MNXR82152.
- CDP-1,2-ditetradecanoylglycerol + Water -> CMP + 2 proton + 1,2-ditetradecanoyl-sn-glycerol 3-phosphate in the cytoplasm. CDP-Diacylglycerol pyrophostatase (n-C14:0) (EC 3.6.1.26), encoded by BN1223_RS11550 or WP_020953291.1. MetaNetX MNXR81884.
- CDP-1,2-ditetradecanoylglycerol + Glycerol 3-phosphate -> CMP + proton + Phosphatidylglycerophosphate (ditetradecanoyl, n-C14:0) in the cytoplasm. Phosphatidylglycerol synthase (n-C14:0) (EC 2.7.8.5), encoded by BN1223_RS21540 or WP_004141115.1. MetaNetX MNXR69693.
- Water + Phosphatidylglycerophosphate (ditetradecanoyl, n-C14:0) -> Phosphatidylglycerol (ditetradecanoyl, n-C14:0) + hydrogenphosphate in the cytoplasm. phosphatidylglycerol phosphate phosphatase (n-C14:0) (EC 3.1.3.27), encoded by BN1223_RS08110 or WP_004178738.1 or WP_004140295.1 or BN1223_RS04260. MetaNetX MNXR94243.
- 2 Phosphatidylglycerol (ditetradecanoyl, n-C14:0) <-> cardiolipin (tetratetradecanoyl, n-C14:0) + Glycerol in the cytoplasm. myristoyl-cardiolipin synthase (EC 2.7.8.-), encoded by BN1223_RS19925 or BN1223_RS00950. MetaNetX MNXR94338.
- 2 Phosphatidylglycerol (dihexadecanoyl, n-C16:0) <-> cardiolipin (tetrahexadecanoyl, n-C16:0) + Glycerol in the cytoplasm. palmitoyl-cardiolipin synthase (EC 2.7.8.-), encoded by BN1223_RS19925 or BN1223_RS00950. MetaNetX MNXR80553.
- 2 Phosphatidylglycerol (dioctadecanoyl, n-C18:0) <-> cardiolipin (tetraoctadecanoyl, n-C18:0) + Glycerol in the cytoplasm. stearoyl-cardiolipin synthase (EC 2.7.8.-), encoded by BN1223_RS00950 or BN1223_RS19925. MetaNetX MNXR80555.
- 2 Phosphatidylglycerol (12-methyl-tetradecanoyl, anteiso-C15) <-> cardiolipin (12-methyl-tetradecanoyl, anteiso-C15) + Glycerol in the cytoplasm. anteisopentadecanoyl-cardiolipin synthase (EC 2.7.8.-), encoded by BN1223_RS19925 or BN1223_RS00950. MetaNetX MNXR80560.
- 2 Phosphatidylglycerol (14-methyl-hexadecanoyl, anteiso-C17) <-> cardiolipin (14-methyl-hexadecanoyl, anteiso-C17) + Glycerol in the cytoplasm. anteisoheptadecanoyl-cardiolipin synthase (EC 2.7.8.-), encoded by BN1223_RS19925 or BN1223_RS00950. MetaNetX MNXR80557.
- 2 Phosphatidylglycerol (12-methyltridecanoyl, iso-C14) <-> cardiolipin (12-methyl-tridecanoyl, iso-C14) + Glycerol in the cytoplasm. isotetradecanoyl-cardiolipin synthase (EC 2.7.8.-), encoded by BN1223_RS00950 or BN1223_RS19925. MetaNetX MNXR80558.
- 2 Phosphatidylglycerol (13-methyltetradecanoyl, iso-C15) <-> cardiolipin (13-methyl-tetradecanoyl, iso-C15) + Glycerol in the cytoplasm. isopentadecanoyl-cardiolipin synthase (EC 2.7.8.-), encoded by BN1223_RS19925 or BN1223_RS00950. MetaNetX MNXR80559.
- 2 Phosphatidylglycerol (14-methylpentadecanoyl, iso-C16) <-> cardiolipin (14-methyl-pentadecanoyl, iso-C16) + Glycerol in the cytoplasm. isohexadecanoyl-cardiolipin synthase (EC 2.7.8.-), encoded by BN1223_RS00950 or BN1223_RS19925. MetaNetX MNXR80561.
- 2 Phosphatidylglycerol (15-methyl-hexadecanoyl, iso-C17) <-> cardiolipin (15-methyl-hexadecanoyl, iso-C17) + Glycerol in the cytoplasm. isoheptadecanoyl-cardiolipin synthase (EC 2.7.8.-), encoded by BN1223_RS19925 or BN1223_RS00950. MetaNetX MNXR80556.
- Glycerol -> 3-Hydroxypropanal + Water in the cytoplasm. Glycerol dehydratase (EC 4.2.1.30), no gene assigned. MetaNetX MNXR70808.
- Glycerol + Nicotinamide adenine dinucleotide -> glycerone + proton + Nicotinamide adenine dinucleotide - reduced in the cytoplasm. Glycerol dehydrogenase (EC 1.1.1.6), encoded by BN1223_RS07110 or WP_002917681.1 or BN1223_RS24965 or WP_004146274.1 or WP_004146274.1 or BN1223_RS24965 or BN1223_RS07110 or WP_002917681.1. MetaNetX MNXR69172.
- ATP + glycerone -> ADP + Dihydroxyacetone phosphate + proton in the cytoplasm. dihydroxyacetone kinase (EC 2.7.1.29), encoded by BN1223_RS07080. MetaNetX MNXR1537.
- Glycerol 3-phosphate + Nicotinamide adenine dinucleotide <-> Dihydroxyacetone phosphate + proton + Nicotinamide adenine dinucleotide - reduced in the cytoplasm. Glycerol-3-Phosphate Dehydrogenase (NAD) (EC 1.1.1.94), encoded by BN1223_RS14380 or BN1223_RS14380. MetaNetX MNXR2438.
- Acyl coenzyme A + Dihydroxyacetone phosphate <-> 1-acylglycerone 3-phosphate(2-) + Coenzyme A + proton in the cytoplasm. Acyl-CoA:glycerone-phosphate O-acyltransferase, encoded by WP_004146576.1 or BN1223_RS11665.
- ATP + Glycerol -> ADP + Glycerol 3-phosphate + proton in the cytoplasm. Glycerol Kinase (EC 2.7.1.30), encoded by WP_004873089.1 or BN1223_RS11530. Rhea 21647; KEGG R00847; MetaNetX MNXR100348.
- Dodecanoyl-ACP (n-C12:0ACP) + Glycerol 3-phosphate -> 1-acyl-sn-glycerol 3-phosphate(2-) + acyl carrier protein in the cytoplasm. glycerol-3-phosphate acyltransferase (C12:0) (EC 2.3.1.15), encoded by BN1223_RS11850 or WP_004144530.1 or (BN1223_RS05245 and BN1223_RS08830). MetaNetX MNXR55513.
- 1-acyl-sn-glycerol 3-phosphate(2-) + Dodecanoyl-ACP (n-C12:0ACP) -> acyl carrier protein + 1,2-didodecanoyl-sn-glycerol 3-phosphate in the cytoplasm. 1-tetradecanoyl-sn-glycerol 3-phosphate O-acyltransferase (n-C12:0) (EC 2.3.1.51), encoded by BN1223_RS08690. MetaNetX MNXR68311.
- CTP + proton + 1,2-didodecanoyl-sn-glycerol 3-phosphate -> CDP-1,2-didodecanoylglycerol + Diphosphate in the cytoplasm. CDP-diacylglycerol synthetase (n-C12:0) (EC 2.7.7.41), encoded by WP_004145862.1 or BN1223_RS19595. MetaNetX MNXR68647.
- CDP-1,2-didodecanoylglycerol + Water -> CMP + 2 proton + 1,2-didodecanoyl-sn-glycerol 3-phosphate in the cytoplasm. CDP-Diacylglycerol pyrophostatase (n-C12:0) (EC 3.6.1.26), encoded by BN1223_RS11550 or WP_020953291.1. MetaNetX MNXR68488.
- CDP-1,2-didodecanoylglycerol + Glycerol 3-phosphate -> CMP + proton + Phosphatidylglycerophosphate (didodecanoyl, n-C12:0) in the cytoplasm. Phosphatidylglycerol synthase (n-C12:0) (EC 2.7.8.5), encoded by BN1223_RS21540 or WP_004141115.1. MetaNetX MNXR69692.
- Water + Phosphatidylglycerophosphate (didodecanoyl, n-C12:0) -> Phosphatidylglycerol (didodecanoyl, n-C12:0) + hydrogenphosphate in the cytoplasm. phosphatidylglycerol phosphate phosphatase (n-C14:0) (EC 3.1.3.27), encoded by WP_004178738.1 or BN1223_RS08110 or WP_004140295.1 or BN1223_RS04260. MetaNetX MNXR69680.
- CDP-1,2-didodecanoylglycerol + L-serine -> CMP + proton + phosphatidylserine (didodecanoyl, n-C12:0) in the cytoplasm. Phosphatidylserine syntase (n-C12:0) (EC 2.7.8.8), encoded by BN1223_RS11445 or WP_032451846.1. MetaNetX MNXR69812.
- proton + phosphatidylserine (didodecanoyl, n-C12:0) -> Carbon dioxide + phosphatidylethanolamine (didodecanoyl, n-C12:0) in the cytoplasm. Phosphatidylserine decarboxylase (n-C12:0) (EC 4.1.1.65), encoded by BN1223_RS12505 or WP_004872777.1. MetaNetX MNXR84034.
- 1-acyl-sn-glycerol 3-phosphate(2-) + Water -> laurate + Glycerol 3-phosphate + proton in the cytoplasm. Lysophospholipase L1 (2-acylglycerophosphotidate, n-C12:0) (EC 3.1.1.5), encoded by WP_004146467.1 or BN1223_RS25470. MetaNetX MNXR3269.
- Glycerol 3-phosphate + Myristoyl-ACP (n-C14:0ACP) -> 1-tetradecanoyl-sn-glycerol 3-phosphate + acyl carrier protein in the cytoplasm. glycerol-3-phosphate acyltransferase (C14:0) (EC 2.3.1.15), encoded by BN1223_RS11850 or WP_004144530.1 or (BN1223_RS08830 and BN1223_RS05245). MetaNetX MNXR69065.
- 1-tetradecanoyl-sn-glycerol 3-phosphate + Myristoyl-ACP (n-C14:0ACP) -> acyl carrier protein + 1,2-ditetradecanoyl-sn-glycerol 3-phosphate in the cytoplasm. 1-tetradecanoyl-sn-glycerol 3-phosphate O-acyltransferase (n-C14:0) (EC 2.3.1.51), encoded by BN1223_RS08690. MetaNetX MNXR81582.
- 1-tetradecanoyl-sn-glycerol 3-phosphate + Water -> Glycerol 3-phosphate + proton + tetradecanoate (n-C14:0) in the cytoplasm. Lysophospholipase L1 (2-acylglycerophosphotidate, n-C14:0) (EC 3.1.1.5), encoded by WP_004146467.1 or BN1223_RS25470. MetaNetX MNXR3270.
- Glycerol 3-phosphate + cis-tetradec-7-enoyl-[acyl-carrier protein] (n-C14:1) -> 1-tetradec-7-enoyl-sn-glycerol 3-phosphate + acyl carrier protein in the cytoplasm. glycerol-3-phosphate acyltransferase (C14:1) (EC 2.3.1.15), encoded by WP_004144530.1 or BN1223_RS11850 or (BN1223_RS08830 and BN1223_RS05245). MetaNetX MNXR69066.
- 1-tetradec-7-enoyl-sn-glycerol 3-phosphate + cis-tetradec-7-enoyl-[acyl-carrier protein] (n-C14:1) -> acyl carrier protein + 1,2-ditetradec-7-enoyl-sn-glycerol 3-phosphate in the cytoplasm. 1-tetradec-7-enoyl-sn-glycerol 3-phosphate O-acyltransferase (n-C14:1) (EC 2.3.1.51), encoded by BN1223_RS08690. MetaNetX MNXR68313.
- CTP + proton + 1,2-ditetradec-7-enoyl-sn-glycerol 3-phosphate -> CDP-1,2-ditetradec-7-enoylglycerol + Diphosphate in the cytoplasm. CDP-diacylglycerol synthetase (n-C14:1) (EC 2.7.7.41), encoded by BN1223_RS19595 or WP_004145862.1. MetaNetX MNXR68649.
- CDP-1,2-ditetradec-7-enoylglycerol + Water -> CMP + 2 proton + 1,2-ditetradec-7-enoyl-sn-glycerol 3-phosphate in the cytoplasm. CDP-Diacylglycerol pyrophostatase (n-C14:1) (EC 3.6.1.26), encoded by WP_020953291.1 or BN1223_RS11550. MetaNetX MNXR68490.
- CDP-1,2-ditetradec-7-enoylglycerol + Glycerol 3-phosphate -> CMP + proton + Phosphatidylglycerophosphate (ditetradec-7-enoyl, n-C14:1) in the cytoplasm. Phosphatidylglycerol synthase (n-C14:1) (EC 2.7.8.5), encoded by BN1223_RS21540 or WP_004141115.1. MetaNetX MNXR69694.
- Water + Phosphatidylglycerophosphate (ditetradec-7-enoyl, n-C14:1) -> Phosphatidylglycerol (ditetradec-7-enoyl, n-C14:1) + hydrogenphosphate in the cytoplasm. phosphatidylglycerol phosphate phosphatase (n-C14:1) (EC 3.1.3.27), encoded by WP_004178738.1 or BN1223_RS08110 or WP_004140295.1 or BN1223_RS04260. MetaNetX MNXR94244.
- CDP-1,2-ditetradec-7-enoylglycerol + L-serine -> CMP + proton + phosphatidylserine (ditetradec-7-enoyl, n-C14:1) in the cytoplasm. Phosphatidylserine syntase (n-C14:1) (EC 2.7.8.8), encoded by BN1223_RS11445 or WP_032451846.1. MetaNetX MNXR69814.
- proton + phosphatidylserine (ditetradec-7-enoyl, n-C14:1) -> Carbon dioxide + phosphatidylethanolamine (ditetradec-7-enoyl, n-C14:1) in the cytoplasm. Phosphatidylserine decarboxylase (n-C14:1) (EC 4.1.1.65), encoded by BN1223_RS12505 or WP_004872777.1. MetaNetX MNXR94266.
- 1-tetradec-7-enoyl-sn-glycerol 3-phosphate + Water -> Glycerol 3-phosphate + proton + tetradecenoate (n-C14:1) in the cytoplasm. Lysophospholipase L1 (2-acylglycerophosphotidate, n-C14:1) (EC 3.1.1.5), encoded by WP_004146467.1 or BN1223_RS25470. MetaNetX MNXR69333.
- Glycerol 3-phosphate + Palmitoyl-ACP (n-C16:0ACP) -> 1-hexadecanoyl-sn-glycerol 3-phosphate + acyl carrier protein in the cytoplasm. glycerol-3-phosphate acyltransferase (C16:0) (EC 2.3.1.15), encoded by BN1223_RS11850 or WP_004144530.1 or (BN1223_RS08830 and BN1223_RS05245). MetaNetX MNXR69067.
- 1-hexadecanoyl-sn-glycerol 3-phosphate + Palmitoyl-CoA (n-C16:0CoA) -> Coenzyme A + 1,2-dihexadecanoyl-sn-glycerol 3-phosphate in the cytoplasm. palmitoyl-1-acylglycerol-3-phosphate O-acyltransferase (EC 2.3.1.51), encoded by BN1223_RS08690. MetaNetX MNXR94332.
- CTP + proton + 1,2-dihexadecanoyl-sn-glycerol 3-phosphate -> CDP-1,2-dihexadecanoylglycerol + Diphosphate in the cytoplasm. CDP-diacylglycerol synthetase (n-C16:0) (EC 2.7.7.41), encoded by WP_004145862.1 or BN1223_RS19595. MetaNetX MNXR82153.
- CDP-1,2-dihexadecanoylglycerol + Water -> CMP + 2 proton + 1,2-dihexadecanoyl-sn-glycerol 3-phosphate in the cytoplasm. CDP-Diacylglycerol pyrophostatase (n-C16:0) (EC 3.6.1.26), encoded by WP_020953291.1 or BN1223_RS11550. MetaNetX MNXR81885.
- CDP-1,2-dihexadecanoylglycerol + Glycerol 3-phosphate -> CMP + proton + Phosphatidylglycerophosphate (dihexadecanoyl, n-C16:0) in the cytoplasm. Phosphatidylglycerol synthase (n-C16:0) (EC 2.7.8.5), encoded by WP_004141115.1 or BN1223_RS21540. MetaNetX MNXR69695.
- Water + Phosphatidylglycerophosphate (dihexadecanoyl, n-C16:0) -> Phosphatidylglycerol (dihexadecanoyl, n-C16:0) + hydrogenphosphate in the cytoplasm. phosphatidylglycerol phosphate phosphatase (n-C16:0) (EC 3.1.3.27), encoded by BN1223_RS08110 or WP_004178738.1 or BN1223_RS04260 or WP_004140295.1. MetaNetX MNXR69683.
- CDP-1,2-dihexadecanoylglycerol + L-serine -> CMP + proton + phosphatidylserine (dihexadecanoyl, n-C16:0) in the cytoplasm. Phosphatidylserine syntase (n-C16:0) (EC 2.7.8.8), encoded by BN1223_RS11445 or WP_032451846.1. MetaNetX MNXR69815.
- proton + phosphatidylserine (dihexadecanoyl, n-C16:0) -> Carbon dioxide + phosphatidylethanolamine (dihexadecanoyl, n-C16:0) in the cytoplasm. Phosphatidylserine decarboxylase (n-C16:0) (EC 4.1.1.65), encoded by WP_004872777.1 or BN1223_RS12505. MetaNetX MNXR69804.
- 1-hexadecanoyl-sn-glycerol 3-phosphate + Palmitoyl-ACP (n-C16:0ACP) -> acyl carrier protein + 1,2-dihexadecanoyl-sn-glycerol 3-phosphate in the cytoplasm. 1-hexadecanoyl-sn-glycerol 3-phosphate O-acyltransferase (n-C16:0) (EC 2.3.1.51), encoded by BN1223_RS08690. MetaNetX MNXR81583.
- 1-hexadecanoyl-sn-glycerol 3-phosphate + Water -> Glycerol 3-phosphate + proton + Hexadecanoate (n-C16:0) in the cytoplasm. Lysophospholipase L1 (2-acylglycerophosphotidate, n-C16:0) (EC 3.1.1.5), encoded by WP_004146467.1 or BN1223_RS25470. MetaNetX MNXR69334.
- Glycerol 3-phosphate + cis-hexadec-9-enoyl-[acyl-carrier protein] (n-C16:1) -> 1-hexadec-9-enoyl-sn-glycerol 3-phosphate + acyl carrier protein in the cytoplasm. glycerol-3-phosphate acyltransferase (C16:1) (EC 2.3.1.15), encoded by BN1223_RS11850 or WP_004144530.1 or (BN1223_RS08830 and BN1223_RS05245). MetaNetX MNXR82925.
- 1-hexadec-9-enoyl-sn-glycerol 3-phosphate + cis-hexadec-9-enoyl-[acyl-carrier protein] (n-C16:1) -> acyl carrier protein + 1,2-dihexadec-9-enoyl-sn-glycerol 3-phosphate in the cytoplasm. 1-hexadec-7-enoyl-sn-glycerol 3-phosphate O-acyltransferase (n-C16:1) (EC 2.3.1.51), encoded by BN1223_RS08690. MetaNetX MNXR81585.
- CTP + proton + 1,2-dihexadec-9-enoyl-sn-glycerol 3-phosphate -> CDP-1,2-dihexadec-9-enoylglycerol + Diphosphate in the cytoplasm. CDP-diacylglycerol synthetase (n-C16:1) (EC 2.7.7.41), encoded by WP_004145862.1 or BN1223_RS19595. MetaNetX MNXR68652.
- CDP-1,2-dihexadec-9-enoylglycerol + Water -> CMP + 2 proton + 1,2-dihexadec-9-enoyl-sn-glycerol 3-phosphate in the cytoplasm. CDP-Diacylglycerol pyrophostatase (n-C16:1) (EC 3.6.1.26), encoded by BN1223_RS11550 or WP_020953291.1. MetaNetX MNXR68493.
- CDP-1,2-dihexadec-9-enoylglycerol + Glycerol 3-phosphate -> CMP + proton + Phosphatidylglycerophosphate (dihexadec-9-enoyl, n-C16:1) in the cytoplasm. Phosphatidylglycerol synthase (n-C16:1) (EC 2.7.8.5), encoded by BN1223_RS21540 or WP_004141115.1. MetaNetX MNXR69697.
- Water + Phosphatidylglycerophosphate (dihexadec-9-enoyl, n-C16:1) -> Phosphatidylglycerol (dihexadec-9-enoyl, n-C16:1) + hydrogenphosphate in the cytoplasm. phosphatidylglycerol phosphate phosphatase (n-C16:1) (EC 3.1.3.27), encoded by WP_004178738.1 or BN1223_RS08110 or WP_004140295.1 or BN1223_RS04260. MetaNetX MNXR69685.
- CDP-1,2-dihexadec-9-enoylglycerol + L-serine -> CMP + proton + phosphatidylserine (dihexadec-9-enoyl, n-C16:1) in the cytoplasm. Phosphatidylserine syntase (n-C16:1) (EC 2.7.8.8), encoded by WP_032451846.1 or BN1223_RS11445. MetaNetX MNXR69816.
- proton + phosphatidylserine (dihexadec-9-enoyl, n-C16:1) -> Carbon dioxide + phosphatidylethanolamine (dihexadec-9enoyl, n-C16:1) in the cytoplasm. Phosphatidylserine decarboxylase (n-C16:1) (EC 4.1.1.65), encoded by WP_004872777.1 or BN1223_RS12505. MetaNetX MNXR84036.
- 1-hexadec-9-enoyl-sn-glycerol 3-phosphate + Water -> Glycerol 3-phosphate + proton + Hexadecenoate (n-C16:1) in the cytoplasm. Lysophospholipase L1 (2-acylglycerophosphotidate, n-C16:1) (EC 3.1.1.5), encoded by WP_004146467.1 or BN1223_RS25470. MetaNetX MNXR80380.
- Glycerol 3-phosphate + Octadecanoyl-ACP (n-C18:0ACP) -> 1-octadecanoyl-sn-glycerol 3-phosphate + acyl carrier protein in the cytoplasm. glycerol-3-phosphate acyltransferase (C18:0) (EC 2.3.1.15), encoded by WP_004144530.1 or BN1223_RS11850 or (BN1223_RS08830 and BN1223_RS05245). MetaNetX MNXR82926.
- 1-octadecanoyl-sn-glycerol 3-phosphate + Stearoyl-CoA (n-C18:0CoA) -> Coenzyme A + 1,2-dioctadecanoyl-sn-glycerol 3-phosphate in the cytoplasm. stearoyl-1-acylglycerol-3-phosphate O-acyltransferase (EC 2.3.1.51), encoded by BN1223_RS08690. MetaNetX MNXR94334.
- CTP + proton + 1,2-dioctadecanoyl-sn-glycerol 3-phosphate -> CDP-1,2-dioctadecanoylglycerol + Diphosphate in the cytoplasm. CDP-diacylglycerol synthetase (n-C18:0) (EC 2.7.7.41), encoded by BN1223_RS19595 or WP_004145862.1. MetaNetX MNXR82154.
- CDP-1,2-dioctadecanoylglycerol + Water -> CMP + 2 proton + 1,2-dioctadecanoyl-sn-glycerol 3-phosphate in the cytoplasm. CDP-Diacylglycerol pyrophostatase (n-C18:0) (EC 3.6.1.26), encoded by WP_020953291.1 or BN1223_RS11550. MetaNetX MNXR81886.
- CDP-1,2-dioctadecanoylglycerol + Glycerol 3-phosphate -> CMP + proton + Phosphatidylglycerophosphate (dioctadecanoyl, n-C18:0) in the cytoplasm. Phosphatidylglycerol synthase (n-C18:0) (EC 2.7.8.5), encoded by WP_004141115.1 or BN1223_RS21540. MetaNetX MNXR69698.
- Water + Phosphatidylglycerophosphate (dioctadecanoyl, n-C18:0) -> Phosphatidylglycerol (dioctadecanoyl, n-C18:0) + hydrogenphosphate in the cytoplasm. phosphatidylglycerol phosphate phosphatase (n-C18:0) (EC 3.1.3.27), encoded by BN1223_RS08110 or WP_004178738.1 or WP_004140295.1 or BN1223_RS04260. MetaNetX MNXR69686.
- CDP-1,2-dioctadecanoylglycerol + L-serine -> CMP + proton + phosphatidylserine (dioctadecanoyl, n-C18:0) in the cytoplasm. Phosphatidylserine syntase (n-C18:0) (EC 2.7.8.8), encoded by WP_032451846.1 or BN1223_RS11445. MetaNetX MNXR69817.
- proton + phosphatidylserine (dioctadecanoyl, n-C18:0) -> Carbon dioxide + phosphatidylethanolamine (dioctadecanoyl, n-C18:0) in the cytoplasm. Phosphatidylserine decarboxylase (n-C18:0) (EC 4.1.1.65), encoded by BN1223_RS12505 or WP_004872777.1. MetaNetX MNXR69806.
- 1-octadecanoyl-sn-glycerol 3-phosphate + Octadecanoyl-ACP (n-C18:0ACP) -> acyl carrier protein + 1,2-dioctadecanoyl-sn-glycerol 3-phosphate in the cytoplasm. 1-octadecanoyl-sn-glycerol 3-phosphate O-acyltransferase (n-C18:0) (EC 2.3.1.51), encoded by BN1223_RS08690. MetaNetX MNXR81586.
- 1-octadecanoyl-sn-glycerol 3-phosphate + Water -> Glycerol 3-phosphate + proton + octadecanoate (n-C18:0) in the cytoplasm. Lysophospholipase L1 (2-acylglycerophosphotidate, n-C18:0) (EC 3.1.1.5), encoded by WP_004146467.1 or BN1223_RS25470. MetaNetX MNXR69336.
- Glycerol 3-phosphate + cis-octadec-11-enoyl-[acyl-carrier protein] (n-C18:1) -> 1-octadec-11-enoyl-sn-glycerol 3-phosphate + acyl carrier protein in the cytoplasm. glycerol-3-phosphate acyltransferase (C18:1) (EC 2.3.1.15), encoded by WP_004144530.1 or BN1223_RS11850 or (BN1223_RS05245 and BN1223_RS08830). MetaNetX MNXR82928.
- 1-octadec-11-enoyl-sn-glycerol 3-phosphate + cis-octadec-11-enoyl-[acyl-carrier protein] (n-C18:1) -> acyl carrier protein + 1,2-dioctadec-11-enoyl-sn-glycerol 3-phosphate in the cytoplasm. 1-octadec-7-enoyl-sn-glycerol 3-phosphate O-acyltransferase (n-C18:1) (EC 2.3.1.51), encoded by BN1223_RS08690. MetaNetX MNXR81588.
- CTP + proton + 1,2-dioctadec-11-enoyl-sn-glycerol 3-phosphate -> CDP-1,2-dioctadec-11-enoylglycerol + Diphosphate in the cytoplasm. CDP-diacylglycerol synthetase (n-C18:1) (EC 2.7.7.41), encoded by BN1223_RS19595 or WP_004145862.1. MetaNetX MNXR68654.
- CDP-1,2-dioctadec-11-enoylglycerol + Water -> CMP + 2 proton + 1,2-dioctadec-11-enoyl-sn-glycerol 3-phosphate in the cytoplasm. CDP-Diacylglycerol pyrophostatase (n-C18:1) (EC 3.6.1.26), encoded by WP_020953291.1 or BN1223_RS11550. MetaNetX MNXR68495.
- CDP-1,2-dioctadec-11-enoylglycerol + Glycerol 3-phosphate -> CMP + proton + Phosphatidylglycerophosphate (dioctadec-11-enoyl, n-C18:1) in the cytoplasm. Phosphatidylglycerol synthase (n-C18:1) (EC 2.7.8.5), encoded by WP_004141115.1 or BN1223_RS21540. MetaNetX MNXR69699.
- Water + Phosphatidylglycerophosphate (dioctadec-11-enoyl, n-C18:1) -> Phosphatidylglycerol (dioctadec-11-enoyl, n-C18:1) + hydrogenphosphate in the cytoplasm. phosphatidylglycerol phosphate phosphatase (n-C18:1) (EC 3.1.3.27), encoded by BN1223_RS08110 or WP_004178738.1 or WP_004140295.1 or BN1223_RS04260. MetaNetX MNXR69687.
- CDP-1,2-dioctadec-11-enoylglycerol + L-serine -> CMP + proton + phosphatidylserine (dioctadec-11-enoyl, n-C18:1) in the cytoplasm. Phosphatidylserine syntase (n-C18:1) (EC 2.7.8.8), encoded by WP_032451846.1 or BN1223_RS11445. MetaNetX MNXR69818.
- proton + phosphatidylserine (dioctadec-11-enoyl, n-C18:1) -> Carbon dioxide + phosphatidylethanolamine (dioctadec-11-enoyl, n-C18:1) in the cytoplasm. Phosphatidylserine decarboxylase (n-C18:1) (EC 4.1.1.65), encoded by WP_004872777.1 or BN1223_RS12505. MetaNetX MNXR69807.
- 1-octadec-11-enoyl-sn-glycerol 3-phosphate + Water -> Glycerol 3-phosphate + proton + octadecenoate (n-C18:1) in the cytoplasm. Lysophospholipase L1 (2-acylglycerophosphotidate, n-C18:1) (EC 3.1.1.5), encoded by WP_004146467.1 or BN1223_RS25470. MetaNetX MNXR69337.
- fa4coa,Anteiso-C15:0 CoA Anteisopentadecanoyl-CoA + Glycerol 3-phosphate + proton -> 1-anteisopentadecanoyl-sn-glycerol 3-phosphate (12-methyl-tetradecanoyl, anteiso-C15) + Coenzyme A in the cytoplasm. anteisopentadecanoyl-glycerol-3-phosphate O-acyltransferase (EC 2.3.1.15), encoded by BN1223_RS11850 or WP_004144530.1 or (BN1223_RS08830 and BN1223_RS05245). MetaNetX MNXR28666.
- 1-anteisopentadecanoyl-sn-glycerol 3-phosphate (12-methyl-tetradecanoyl, anteiso-C15) + fa4coa,Anteiso-C15:0 CoA Anteisopentadecanoyl-CoA -> Coenzyme A + proton + 1,2-dianteisopentadecanoyl-sn-glycerol 3-phosphate (12-methyl-tetradecanoyl, anteiso-C15) in the cytoplasm. anteisopentadecanoyl-1-acylglycerol-3-phosphate O-acyltransferase (EC 2.3.1.51), encoded by BN1223_RS08690. MetaNetX MNXR28675.
- CTP + proton + 1,2-dianteisopentadecanoyl-sn-glycerol 3-phosphate (12-methyl-tetradecanoyl, anteiso-C15) -> CDP-1,2-dianteisopentadecanoylglycerol (12-methyl-tetradecanoyl, anteiso-C15) + Diphosphate in the cytoplasm. anteisopentadecanoyl-phosphatidate cytidylyltransferase (EC 2.7.7.41), encoded by BN1223_RS19595 or WP_004145862.1. MetaNetX MNXR80505.
- CDP-1,2-dianteisopentadecanoylglycerol (12-methyl-tetradecanoyl, anteiso-C15) + Glycerol 3-phosphate -> CMP + proton + Phosphatidylglycerophosphate (12-methyl-tetradecanoyl, anteiso-C15) in the cytoplasm. anteisopentadecanoyl-CDPdiacylglycerolsn-glycerol-3-phosphate 3-phosphatidyltransferase (EC 2.7.8.5), encoded by WP_004141115.1 or BN1223_RS21540. MetaNetX MNXR28720.
- Water + Phosphatidylglycerophosphate (12-methyl-tetradecanoyl, anteiso-C15) -> Phosphatidylglycerol (12-methyl-tetradecanoyl, anteiso-C15) + hydrogenphosphate in the cytoplasm. anteisopentadecanoyl-Phosphatidylglycerophosphate phosphohydrolase (EC 3.1.3.27), encoded by BN1223_RS08110 or WP_004178738.1 or BN1223_RS04260 or WP_004140295.1. MetaNetX MNXR28726.
- CDP-1,2-dianteisopentadecanoylglycerol (12-methyl-tetradecanoyl, anteiso-C15) + L-serine -> CMP + proton + Phosphatidylserine (12-methyl-tetradecanoyl, anteiso-C15) in the cytoplasm. anteisopentadecanoyl-CDPdiacylglycerol-serine O-phosphatidyltransferase (EC 2.7.8.8), encoded by WP_032451846.1 or BN1223_RS11445. MetaNetX MNXR28687.
- proton + Phosphatidylserine (12-methyl-tetradecanoyl, anteiso-C15) -> Carbon dioxide + Phosphatidylethanolamine (12-methyl-tetradecanoyl, anteiso-C15) in the cytoplasm. anteisopentadecanoyl-phosphatidylserine decarboxylase (EC 4.1.1.65), encoded by BN1223_RS12505 or WP_004872777.1. MetaNetX MNXR28693.
- fa12coa,Anteiso-C17:0 CoA Anteisoheptadecanoyl-CoA + Glycerol 3-phosphate -> 1-anteisoheptadecanoyl-sn-glycerol 3-phosphate (14-methyl-hexadecanoyl, anteiso-C17) + Coenzyme A in the cytoplasm. anteisoheptadecanoyl-glycerol-3-phosphate O-acyltransferase (EC 2.3.1.15), encoded by WP_004144530.1 or BN1223_RS11850 or (BN1223_RS05245 and BN1223_RS08830). MetaNetX MNXR28663.
- 1-anteisoheptadecanoyl-sn-glycerol 3-phosphate (14-methyl-hexadecanoyl, anteiso-C17) + fa12coa,Anteiso-C17:0 CoA Anteisoheptadecanoyl-CoA -> Coenzyme A + 1,2-dianteisoheptadecanoyl-sn-glycerol 3-phosphate (14-methyl-hexadecanoyl, anteiso-C17) in the cytoplasm. anteisoheptadecanoyl-1-acylglycerol-3-phosphate O-acyltransferase (EC 2.3.1.51), encoded by BN1223_RS08690. MetaNetX MNXR28671.
- CTP + proton + 1,2-dianteisoheptadecanoyl-sn-glycerol 3-phosphate (14-methyl-hexadecanoyl, anteiso-C17) -> CDP-1,2-dianteisoheptadecanoylglycerol (14-methyl-hexadecanoyl, anteiso-C17) + Diphosphate in the cytoplasm. anteisoheptadecanoyl-phosphatidate cytidylyltransferase (EC 2.7.7.41), encoded by BN1223_RS19595 or WP_004145862.1. MetaNetX MNXR80502.
- CDP-1,2-dianteisoheptadecanoylglycerol (14-methyl-hexadecanoyl, anteiso-C17) + Glycerol 3-phosphate -> CMP + proton + Phosphatidylglycerophosphate (14-methyl-hexadecanoyl, anteiso-C17) in the cytoplasm. anteisoheptadecanoyl-CDPdiacylglycerolsn-glycerol-3-phosphate 3-phosphatidyltransferase (EC 2.7.8.5), encoded by BN1223_RS21540 or WP_004141115.1. MetaNetX MNXR28717.
- Water + Phosphatidylglycerophosphate (14-methyl-hexadecanoyl, anteiso-C17) -> Phosphatidylglycerol (14-methyl-hexadecanoyl, anteiso-C17) + hydrogenphosphate in the cytoplasm. anteisoheptadecanoyl-Phosphatidylglycerophosphate phosphohydrolase (EC 3.1.3.27), encoded by WP_004178738.1 or BN1223_RS08110 or WP_004140295.1 or BN1223_RS04260. MetaNetX MNXR28723.
- CDP-1,2-dianteisoheptadecanoylglycerol (14-methyl-hexadecanoyl, anteiso-C17) + L-serine -> CMP + proton + Phosphatidylserine (14-methyl-hexadecanoyl, anteiso-C17) in the cytoplasm. anteisoheptadecanoyl-CDPdiacylglycerol-serine O-phosphatidyltransferase (EC 2.7.8.8), encoded by WP_032451846.1 or BN1223_RS11445. MetaNetX MNXR28684.